Lactobacillus backii strain TMW 1.1991 (Tjmoutinho/Lactobacillus): Atrazine degradation
Organism: Loigolactobacillus backii
4 reactions and 2 genes.
The model file names no subsystems; reactions are grouped by the subsystem or pathway that their identifiers have in BiGG, VMH, KEGG or MetaCyc, so a group may be only a fragment of its pathway.

1. rxn04779 (rxn04779_c), EC 3.5.4.-
   H2O + H+ + Cyromazine ⇌ NH3 + N-Cyclopropylammeline  (cytosol)
   Genes: 375175_._21_._peg_._1064

2. rxn04780 (rxn04780_c), EC 3.5.4.-
   H2O + H+ + N-Cyclopropylammeline ⇌ NH3 + N-Cyclopropylammelide  (cytosol)
   Genes: 375175_._21_._peg_._1064

3. rxn04781 (rxn04781_c), EC 3.5.4.-
   H2O + H+ + N-Cyclopropylammelide ⇌ Cyanuric acid + Cyclopropylamine  (cytosol)
   Genes: 375175_._21_._peg_._1064

4. biuret amidohydrolase (rxn03849_c), EC 3.5.1.84
   H2O + Biuret ⇌ NH3 + Allophanate  (cytosol)
   Genes: 375175_._21_._peg_._1079